Pathway: ABC transporters - Geminocystis sp. NIES-3709
KEGG pathway gen02010
Organism: Geminocystis sp. NIES-3709 (Prokaryotes > Bacteria > Cyanobacteriota > Geminocystis)
Derived from the reference map by orthology, which does not show that the pathway is active here.
Class: Environmental Information Processing > Membrane transport

The ATP-binding cassette (ABC) transporters form one of the largest known protein families, and are widespread in bacteria, archaea, and eukaryotes. They couple ATP hydrolysis to active transport of a wide variety of substrates such as ions, sugars, lipids, sterols, peptides, proteins, and drugs. The structure of a prokaryotic ABC transporter usually consists of three components; typically two integral membrane proteins each having six transmembrane segments, two peripheral proteins that bind and hydrolyze ATP, and a periplasmic (or lipoprotein) substrate-binding protein. Many of the genes for the three components form operons as in fact observed in many bacterial and archaeal genomes. On the other hand, in a typical eukaryotic ABC transporter, the membrane spanning protein and the ATP-binding protein are fused, forming a multi-domain protein with the membrane-spanning domain (MSD) and the nucleotide-binding domain (NBD).

Interactions and regulation (reference wiring, genes placed by orthology)
- Sulfate/Thiosulfate is linked to the complex of GM3709_3653 [cysA] + GM3709_3652 [cysW] + GM3709_3651 [cysU] (relation type not given).
- Orthophosphate is linked to the complex of GM3709_2968 [pstB]/GM3709_460 [pstB]/GM3709_1784 [pstB] + GM3709_461 [pstA] + GM3709_1785 [pstC]/GM3709_462 [pstC] + GM3709_463 [pstS] group (GM3709_463 [pstS], GM3709_464 [pstS], GM3709_1718 [pstS], GM3709_1787 [pstS]) (relation type not given).
- HCO3- is linked to the complex of GM3709_366 [cmpD] + GM3709_365 [cmpC] + GM3709_364 [cmpB] + GM3709_363 [cmpA] (relation type not given).
- Nitrate/Nitrite/Cyanate is linked to the complex of GM3709_3304 [nrtD] + GM3709_3303 [nrtC]/GM3709_313 [nrtC] + GM3709_3302 [nrtB]/GM3709_315 [nrtB] + GM3709_3301 [nrtA]/GM3709_314 [nrtA] (relation type not given).
- Lipopolysaccharide is linked to the complex of GM3709_2949 [wzt]/GM3709_1447 [wzt]/GM3709_111 [wzt] + GM3709_112 [wzm]/GM3709_1999 [wzm]/GM3709_1448 [wzm] (relation type not given).
- Fe3+ is linked to the complex of GM3709_11 [afuC] + GM3709_1677 [afuB] + GM3709_1390 [afuA] (relation type not given).
- Molybdate is linked to the complex of GM3709_731 [modB] + GM3709_730 [modA] (relation type not given).
- L-Arginine/L-Lysine/L-Histidine is linked to the complex of GM3709_3030 [bgtA] + GM3709_3031 [bgtB] (relation type not given).
- Lipopolysaccharide is linked to the complex of GM3709_816 [lptB] + GM3709_1233 [lptG]/GM3709_817 [lptG] (relation type not given).
- Maltose/Maltodextrin is linked to GM3709_763 [msmX]/GM3709_777 [msmX] (relation type not given).
- Galactose oligosaccharide/Cyclomaltodextrin/Maltodextrin is linked to GM3709_763 [msmX]/GM3709_777 [msmX] (relation type not given).
- Melibiose/Raffinose/Isomaltotriose is linked to GM3709_763 [msmX]/GM3709_777 [msmX] (relation type not given).
- Mannitol/D-Sorbitol is linked to GM3709_763 [msmX]/GM3709_777 [msmX] (relation type not given).
- Glycine/L-Alanine/L-Glutamine is linked to the complex of GM3709_1951 [natE] + GM3709_1542 [natA] + GM3709_3350 [natD] + GM3709_411 [natC] + GM3709_2873 [natB] (relation type not given).
- Urea is linked to the complex of GM3709_557 [urtE] + GM3709_556 [urtD] + GM3709_647 [urtC] + GM3709_1222 [urtB] + GM3709_1024 [urtA] (relation type not given).
- Sucrose/Maltose/alpha,alpha-Trehalose is linked to GM3709_763 [msmX]/GM3709_777 [msmX] (relation type not given).
- Cellobiose is linked to GM3709_763 [msmX]/GM3709_777 [msmX] (relation type not given).
- Chitobiose is linked to the complex of GM3709_3425 [chiG] + GM3709_42 [chiF] + GM3709_2153 [chiE] (relation type not given).
- alpha-1,5-L-Arabinobiose/alpha-1,5-L-Arabinotriose/alpha-1,5-L-Arabinotetraose is linked to GM3709_763 [msmX]/GM3709_777 [msmX] (relation type not given).
- Chitobiose is linked to GM3709_763 [msmX]/GM3709_777 [msmX] (relation type not given).
- Phospholipid is linked to the complex of GM3709_1528 [mlaF] + GM3709_920 [mlaE] + GM3709_1527 [mlaD] (relation type not given).
- D-Glucose/D-Mannose is linked to GM3709_763 [msmX]/GM3709_777 [msmX] (relation type not given).
- Zinc cation is linked to the complex of GM3709_1131 [znuC] + GM3709_1076 [znuB] + GM3709_1130 [znuA] (relation type not given).
- Cobalt ion is linked to the complex of GM3709_1001 [cbiQ] + GM3709_2412 [cbiM] + GM3709_1686 [cbiO] (relation type not given).
- Nickel is linked to the complex of GM3709_1001 [cbiQ] + GM3709_2412 [cbiM] + GM3709_1686 [cbiO] (relation type not given).
- Biotin is linked to GM3709_1150 [bioY] (relation type not given).
- Biotin is linked to the complex of GM3709_1339 [ecfT] + GM3709_3286 [ecfA1] + GM3709_1150 [bioY] + GM3709_3450 [ecfA2] (relation type not given).

Genes
- GM3709_3649: sulfate and thiosulfate binding protein CysP [K23163]
- GM3709_2501: sulfate and thiosulfate binding protein CysP [K23163]
- GM3709_3524: sulfate and thiosulfate binding protein CysP [K23163]
- GM3709_3651: sulfate transport system permease protein CysT [K02046]
- GM3709_3652: sulfate transport system permease protein CysW [K02047]
- GM3709_3653: sulfate and thiosulfate import ATP-binding protein CysA [K02045; EC 7.3.2.3]
- GM3709_3301: nitrate ABC transporter [K15576]
- GM3709_314: nitrate ABC transporter [K15576]
- GM3709_3302: bicarbonate transport system permease protein [K15577]
- GM3709_315: nitrate ABC transporter [K15577]
- GM3709_3303: nitrate ABC transporter [K15578; EC 7.3.2.4]
- GM3709_313: nitrate ABC transporter [K15578; EC 7.3.2.4]
- GM3709_3304: nitrate ABC transporter [K15579]
- GM3709_363: bicarbonate transporter [K11950]
- GM3709_364: bicarbonate transport system permease protein [K11951]
- GM3709_365: nitrate ABC transporter [K11952; EC 7.3.2.-]
- GM3709_366: nitrate ABC transporter [K11953; EC 7.3.2.-]
- GM3709_730: molybdenum ABC transporter [K02020]
- GM3709_731: molybdenum transport system permease protein ModB [K02018]
- GM3709_1390: ferric iron ABC transporter [K02012]
- GM3709_1677: ferric iron ABC transporter [K02011]
- GM3709_11: ferric iron ABC transporter [K02010; EC 7.2.2.7]
- GM3709_763: maltose/maltodextrin transport ATP-binding protein MalK [K10112; EC 7.5.2.-]
- GM3709_777: maltose/maltodextrin transport ATP-binding protein MalK [K10112; EC 7.5.2.-]
- GM3709_2153: N-Acetyl-D-glucosamine ABC transport system [K17244]
- GM3709_42: inositol transport system permease protein [K17245]
- GM3709_3425: binding-protein-dependent transport systems inner membrane component [K17246]
- GM3709_1527: hypothetical protein [K02067]
- GM3709_920: ABC-type transport system [K02066]
- GM3709_1528: methionine ABC transporter ATP-binding protein [K02065]
- GM3709_463: phosphate ABC transporter [K02040]
- GM3709_464: phosphate ABC transporter [K02040]
- GM3709_1718: phosphate ABC transporter [K02040]
- GM3709_1787: phosphate ABC transporter [K02040]
- GM3709_1785: phosphate transport system permease protein PstC [K02037]
- GM3709_462: phosphate transport system permease protein PstC [K02037]
- GM3709_461: phosphate transport system permease protein PstA [K02038]
- GM3709_2968: phosphate transport ATP-binding protein PstB [K02036; EC 7.3.2.1]
- GM3709_460: phosphate transport ATP-binding protein PstB [K02036; EC 7.3.2.1]
- GM3709_1784: phosphate transport ATP-binding protein PstB [K02036; EC 7.3.2.1]
- GM3709_3031: Gln/Arg/Lys/His-binding protein and permease protein [K17062]
- GM3709_3030: histidine ABC transporter [K17063; EC 7.4.2.1]
- GM3709_2873: branched-chain amino acid ABC transporter [K11954]
- GM3709_411: branched-chain amino acid transport system permease protein LivM [K11955]
- GM3709_3350: high-affinity branched-chain amino acid transport system permease protein LivH [K11956]
- GM3709_1542: branched-chain amino acid transport ATP-binding protein LivG [K11957]
- GM3709_1951: branched-chain amino acid transport ATP-binding protein LivF [K11958]
- GM3709_1024: urea ABC transporter [K11959]
- GM3709_1222: urea ABC transporter [K11960]
- GM3709_647: urea ABC transporter [K11961]
- GM3709_556: urea ABC transporter [K11962]
- GM3709_557: urea ABC transporter [K11963]
- GM3709_1130: zinc ABC transporter [K09815]
- GM3709_1076: zinc ABC transporter [K09816]
- GM3709_1131: zinc ABC transporter [K09817; EC 7.2.2.20]
- GM3709_2412: substrate-specific component NikM of nickel ECF transporter [K02007]
- GM3709_1001: transmembrane component NikQ of energizing module of nickel ECF transporter [K02008]
- GM3709_1686: ATPase component NikO of energizing module of nickel ECF transporter [K02006]
- GM3709_1021: hypothetical protein [K16915]
- GM3709_1150: substrate-specific component BioY of biotin ECF transporter [K03523]
- GM3709_1339: transmembrane component of energizing module of ECF transporters in Cyanobacteria [K16785]
- GM3709_3286: ABC transporter ATP-binding protein [K16786; EC 7.-.-.-]
- GM3709_3450: iron(III)-transport ATP-binding protein sfuC [K16787; EC 7.-.-.-]
- GM3709_112: O-antigen export system [K09690]
- GM3709_1999: O-antigen export system [K09690]
- GM3709_1448: O-antigen export system permease protein RfbD [K09690]
- GM3709_2949: teichoic acid export ATP-binding protein TagH [K09691; EC 7.5.2.14]
- GM3709_1447: teichoic acid export ATP-binding protein TagH [K09691; EC 7.5.2.14]
- GM3709_111: teichoic acid export ATP-binding protein TagH [K09691; EC 7.5.2.14]
- GM3709_1233: hypothetical protein [K11720]
- GM3709_817: hypothetical protein [K11720]
- GM3709_816: lipopolysaccharide ABC transporter [K06861; EC 7.5.2.5]
- GM3709_1716: ATP-binding protein of ABC transporter [K18889]
- GM3709_3064: lipid A export ATP-binding/permease protein MsbA [K18890]
- GM3709_3654: toxin secretion ABC transporter ATP-binding protein [K11004]
- GM3709_2161: nitrate ABC transporter [K02471]
